A KEGG organism pathway
Organism: Cupriavidus necator H16 (Prokaryotes > Bacteria > Betaproteobacteria > Cupriavidus)
The steps and any description are KEGG's general ones. This genome's genes are matched to them by orthology.

Reaction sequence 1
(1) Sedoheptulose 7-phosphate <=> D-glycero-beta-D-manno-Heptose 7-phosphate (R05645, EC 5.3.1.28). Catalysed by D-sedoheptulose 7-phosphate isomerase: gmhA2 (H16_A3578), gmhA (PHG074).
(2) D-glycero-beta-D-manno-Heptose 7-phosphate => D-glycero-beta-D-manno-Heptose 1,7-bisphosphate. ATP + D-glycero-beta-D-manno-Heptose 7-phosphate <=> ADP + D-glycero-beta-D-manno-Heptose 1,7-bisphosphate (R05646, EC 2.7.1.167). Catalysed by D-glycero-beta-D-manno-heptose-7-phosphate kinase: hldA (H16_A0803).
(3) D-glycero-beta-D-manno-Heptose 1,7-bisphosphate => D-glycero-beta-D-manno-Heptose 1-phosphate. D-glycero-beta-D-manno-Heptose 1,7-bisphosphate + H2O <=> D-glycero-beta-D-manno-Heptose 1-phosphate + Orthophosphate (R05647, EC 3.1.3.82). Catalysed by D-glycero-D-manno-heptose 1,7-bisphosphate phosphatase: h16_A0520 (H16_A0520).
(4) D-glycero-beta-D-manno-Heptose 1-phosphate => ADP-D-glycero-beta-D-manno-heptose. ATP + D-glycero-beta-D-manno-Heptose 1-phosphate <=> Diphosphate + ADP-D-glycero-beta-D-manno-heptose (R05644, EC 2.7.7.70). Catalysed by D-glycero-beta-D-manno-heptose 1-phosphate adenylyltransferase: hldC (H16_A0138).
(5) ADP-D-glycero-beta-D-manno-heptose <=> ADP-L-glycero-beta-D-manno-heptose (R05176, EC 5.1.3.20). Catalysed by ADP-L-glycero-D-manno-heptose 6-epimerase: hldD (H16_A0804).

Reaction sequence 2
(1) D-Glucose 1-phosphate => dTDP-glucose. dTTP + D-Glucose 1-phosphate <=> Diphosphate + dTDP-glucose (R02328, EC 2.7.7.24). Catalysed by glucose-1-phosphate thymidylyltransferase: rfbA (H16_A1864), h16_A2907 (H16_A2907).
(2) dTDP-glucose => dTDP-4-oxo-6-deoxy-D-glucose. dTDP-glucose <=> dTDP-4-oxo-6-deoxy-D-glucose + H2O (R06513, EC 4.2.1.46). Catalysed by dTDP-glucose 4,6-dehydratase: rfbB2 (H16_A1851), h16_A2909 (H16_A2909).
(3) dTDP-4-oxo-6-deoxy-D-glucose <=> dTDP-4-dehydro-beta-L-rhamnose (R06514, EC 5.1.3.13). Catalysed by dTDP-4-dehydrorhamnose 3,5-epimerase: rfbC (H16_A1848), h16_A2906 (H16_A2906).
(4) dTDP-4-dehydro-beta-L-rhamnose => dTDP-L-rhamnose. dTDP-L-rhamnose + NADP+ <=> dTDP-4-dehydro-beta-L-rhamnose + NADPH + H+ (R02777, EC 1.1.1.133). Catalysed by dTDP-4-dehydrorhamnose reductase: rfbD (H16_A1850), h16_A2908 (H16_A2908).

Reaction sequence 3
(1) GDP-mannose => GDP-4-dehydro-6-deoxy-D-mannose. GDP-mannose <=> GDP-4-dehydro-6-deoxy-D-mannose + H2O (R00888, EC 4.2.1.47). Catalysed by GDPmannose 4,6-dehydratase: h16_A2900 (H16_A2900).
(2) GDP-4-dehydro-6-deoxy-D-mannose => GDP-6-deoxy-D-talose. GDP-6-deoxy-D-talose + NAD+ <=> GDP-4-dehydro-6-deoxy-D-mannose + NADH + H+ (R03396, EC 1.1.1.135). Catalysed by GDP-6-deoxy-D-talose 4-dehydrogenase: h16_A2899 (H16_A2899). Alternatively: GDP-6-deoxy-D-talose + NADP+ <=> GDP-4-dehydro-6-deoxy-D-mannose + NADPH + H+ (R03398, EC 1.1.1.135). Catalysed by GDP-6-deoxy-D-talose 4-dehydrogenase: h16_A2899.

Reaction sequence 4 (genes listed for only part of it)
(1) D-Glucose 1-phosphate <=> CDP-glucose. CTP + D-Glucose 1-phosphate <=> Diphosphate + CDP-glucose (R00956, EC 2.7.7.33). Catalysed by glucose-1-phosphate cytidylyltransferase: rfbF (H16_A2893).
(2) CDP-glucose => CDP-4-dehydro-6-deoxy-D-glucose. CDP-glucose <=> CDP-4-dehydro-6-deoxy-D-glucose + H2O (R02426, EC 4.2.1.45). Catalysed by CDP-glucose 4,6-dehydratase: h16_A2896 (H16_A2896).
(3) CDP-4-dehydro-6-deoxy-D-glucose => CDP-4-dehydro-3,6-dideoxy-D-glucose. CDP-4-dehydro-3,6-dideoxy-D-glucose + NAD+ + H2O <=> CDP-4-dehydro-6-deoxy-D-glucose + NADH + H+ (R03391, EC 1.17.1.1). Catalysed by CDP-4-dehydro-6-deoxyglucose reductase, E3: h16_A3024 (H16_A3024), h16_B1877 (H16_B1877). Alternatively: CDP-4-dehydro-3,6-dideoxy-D-glucose + NADP+ + H2O <=> CDP-4-dehydro-6-deoxy-D-glucose + NADPH + H+ (R03392, EC 1.17.1.1). Catalysed by CDP-4-dehydro-6-deoxyglucose reductase, E3: h16_A3024, h16_B1877.
(4) CDP-4-dehydro-3,6-dideoxy-D-glucose => CDP-abequose. Reaction R08711. No gene is listed for this step.

Reaction sequence 5 (genes listed for only part of it)
(1) UDP-N-acetyl-alpha-D-glucosamine => UDP-N-acetyl-2-amino-2-deoxy-D-glucuronate. UDP-N-acetyl-alpha-D-glucosamine + 2 NAD+ + H2O <=> UDP-N-acetyl-2-amino-2-deoxy-D-glucuronate + 2 NADH + 2 H+ (R00421, EC 1.1.1.136). Catalysed by UDP-N-acetyl-D-glucosamine dehydrogenase: wecC (H16_B0034).
(2) UDP-N-acetyl-2-amino-2-deoxy-D-glucuronate => UDP-2-acetamido-2-deoxy-alpha-D-ribo-hex-3-uluronate. UDP-N-acetyl-2-amino-2-deoxy-D-glucuronate + NAD+ <=> UDP-2-acetamido-2-deoxy-alpha-D-ribo-hex-3-uluronate + NADH + H+ (R10140, EC 1.1.1.335). Catalysed by UDP-N-acetyl-2-amino-2-deoxyglucuronate dehydrogenase: wbpB (H16_B0033).
(3) UDP-2-acetamido-2-deoxy-alpha-D-ribo-hex-3-uluronate => UDP-2-acetamido-3-amino-2,3-dideoxy-alpha-D-glucuronate. UDP-2-acetamido-2-deoxy-alpha-D-ribo-hex-3-uluronate + L-Glutamate <=> UDP-2-acetamido-3-amino-2,3-dideoxy-alpha-D-glucuronate + 2-Oxoglutarate (R10141, EC 2.6.1.98). Catalysed by UDP-2-acetamido-2-deoxy-ribo-hexuluronate aminotransferase: wbpE (H16_B0031).
(4) UDP-2-acetamido-3-amino-2,3-dideoxy-alpha-D-glucuronate => UDP-2,3-diacetamido-2,3-dideoxy-alpha-D-glucuronate. Acetyl-CoA + UDP-2-acetamido-3-amino-2,3-dideoxy-alpha-D-glucuronate <=> CoA + UDP-2,3-diacetamido-2,3-dideoxy-alpha-D-glucuronate (R10100, EC 2.3.1.201). Catalysed by UDP-2-acetamido-3-amino-2,3-dideoxy-glucuronate N-acetyltransferase: wbpD (H16_B0032).
(5) UDP-2,3-diacetamido-2,3-dideoxy-alpha-D-glucuronate => UDP-2,3-diacetamido-2,3-dideoxy-alpha-D-mannuronate. Reaction R09600. No gene is listed for this step.

Reaction sequence 6 (genes listed for only part of it)
(1) D-Ribulose 5-phosphate <=> D-Arabinose 5-phosphate. D-Arabinose 5-phosphate <=> D-Ribulose 5-phosphate (R01530, EC 5.3.1.13). Catalysed by arabinose-5-phosphate isomerase: gutQ (H16_A0391).
(2) D-Arabinose 5-phosphate => 3-Deoxy-D-manno-octulosonate 8-phosphate. 3-Deoxy-D-manno-octulosonate 8-phosphate + Orthophosphate <=> Phosphoenolpyruvate + D-Arabinose 5-phosphate + H2O (R03254, EC 2.5.1.55). Catalysed by 2-dehydro-3-deoxyphosphooctonate aldolase (KDO 8-P synthase): kdsA (H16_A1186).
(3) 3-Deoxy-D-manno-octulosonate 8-phosphate => 3-Deoxy-D-manno-octulosonate. Reaction R03350. No gene is listed for this step.
(4) 3-Deoxy-D-manno-octulosonate => CMP-3-deoxy-D-manno-octulosonate. CTP + 3-Deoxy-D-manno-octulosonate <=> Diphosphate + CMP-3-deoxy-D-manno-octulosonate (R03351, EC 2.7.7.38). Catalysed by 3-deoxy-manno-octulosonate cytidylyltransferase (CMP-KDO synthetase): kdsB (H16_A0604).

Reaction sequence 7 (genes listed for only part of it)
(1) UDP-glucose => UDP-glucuronate. UDP-glucose + H2O + 2 NAD+ <=> UDP-glucuronate + 2 NADH + 2 H+ (R00286, EC 1.1.1.22). Catalysed by UDPglucose 6-dehydrogenase: ugd (H16_A0802).
(2) UDP-glucuronate => UDP-L-Ara4O. Reaction R07658. No gene is listed for this step.
(3) UDP-L-Ara4O => UDP-L-Ara4N. Reaction R07659. No gene is listed for this step.
(4) UDP-L-Ara4N => UDP-L-Ara4FN. Reaction R07660. No gene is listed for this step.
(5) UDP-L-Ara4FN => Undecaprenyl phosphate alpha-L-Ara4FN. UDP-L-Ara4FN + di-trans,poly-cis-Undecaprenyl phosphate <=> Undecaprenyl phosphate alpha-L-Ara4FN + UDP (R07661, EC 2.4.2.53). Catalysed by undecaprenyl-phosphate 4-deoxy-4-formamido-L-arabinose transferase: h16_B1640 (H16_B1640).
(6) Undecaprenyl phosphate alpha-L-Ara4FN => Undecaprenyl phosphate alpha-L-Ara4N. Undecaprenyl phosphate alpha-L-Ara4FN + H2O <=> Undecaprenyl phosphate alpha-L-Ara4N + Formate (R07662, EC 3.5.1.-). Catalysed by undecaprenyl phosphate-alpha-L-ara4FN deformylase: h16_B1643 (H16_B1643).

Reaction sequence 8 (genes listed for only part of it)
(1) Sedoheptulose 7-phosphate <=> D-glycero-alpha-D-manno-Heptose 7-phosphate (R09769, EC 5.3.1.28). Catalysed by D-sedoheptulose 7-phosphate isomerase: gmhA2, gmhA.
(2) D-glycero-alpha-D-manno-Heptose 7-phosphate => D-glycero-alpha-D-manno-Heptose 1,7-bisphosphate. Reaction R09770. No gene is listed for this step.
(3) D-glycero-alpha-D-manno-Heptose 1,7-bisphosphate => D-glycero-alpha-D-manno-Heptose 1-phosphate. D-glycero-alpha-D-manno-Heptose 1,7-bisphosphate + H2O <=> D-glycero-alpha-D-manno-Heptose 1-phosphate + Orthophosphate (R09771, EC 3.1.3.83). Catalysed by D-glycero-D-manno-heptose 1,7-bisphosphate phosphatase: h16_A0520.
(4) D-glycero-alpha-D-manno-Heptose 1-phosphate => GDP-D-glycero-alpha-D-manno-heptose. Reaction R09772. No gene is listed for this step.

Further reactions
  D-Mannose 1-phosphate <=> GDP-mannose. GTP + D-Mannose 1-phosphate <=> Diphosphate + GDP-mannose (R00885, EC 2.7.7.13). Catalysed by mannose-1-phosphate guanylyltransferase / mannose-6-phosphate isomerase: manC1 (H16_A1854), manC2 (H16_A2905).
  D-Glucose 1-phosphate <=> UDP-glucose. UTP + D-Glucose 1-phosphate <=> Diphosphate + UDP-glucose (R00289, EC 2.7.7.9). Catalysed by UTP--glucose-1-phosphate uridylyltransferase: galU (H16_A2752).
  N-Acetyl-alpha-D-glucosamine 1-phosphate => UDP-N-acetyl-alpha-D-glucosamine. UTP + N-Acetyl-alpha-D-glucosamine 1-phosphate <=> Diphosphate + UDP-N-acetyl-alpha-D-glucosamine (R00416, EC 2.7.7.23). Catalysed by bifunctional UDP-N-acetylglucosamine pyrophosphorylase / glucosamine-1-phosphate N-acetyltransferase: glmU (H16_A0262).

The pathway described above: O-Antigen nucleotide sugar biosynthesis - Cupriavidus necator H16
KEGG pathway reh00541
Class: Metabolism > Glycan biosynthesis and metabolism

Modules complete in this genome
  ADP-LDmanHep biosynthesis, sedoheptulose-7P => ADP-LDmanHep (M00064)
  dTDP-L-Rha biosynthesis, Glc-1P => dTDP-L-Rha (M00793)
  GDP-6-deoxy-Tal biosynthesis, GDP-Man => GDP-6-deoxy-Tal (M01019)
